One subsystem of 1780378.0 (lanl/friendlyNets), a genome-scale metabolic model of Clostridiales bacterium CHKCI001: 5 reactions and 3 genes.
The model file names no subsystems; reactions are grouped by the subsystem or pathway that their identifiers have in BiGG, VMH, KEGG or MetaCyc, so a group may be only a fragment of its pathway.

reaction | equation | compartment | EC | gene rule | PMID
ATP:D-ribose 5-phosphotransferase | D-Ribose + ATP -> ADP + H+ + ribose-5-phosphate | cytosol | 2.7.1.15 | MCX7951557.1 | -
D-ribose-5-phosphate aldose-ketose-isomerase | ribose-5-phosphate <-> D-Ribulose5-phosphate | cytosol | 5.3.1.6 | MCX7951447.1 | -
ATP:D-ribose-5-phosphate diphosphotransferase | ATP + ribose-5-phosphate -> AMP + H+ + PRPP | cytosol | 2.7.6.1 | - | -
sedoheptulose-7-phosphate:D-glyceraldehyde-3-phosphate glyceronetransferase | Sedoheptulose7-phosphate + Glyceraldehyde3-phosphate <-> D-fructose-6-phosphate + D-Erythrose4-phosphate | cytosol | 2.2.1.2 | MCX7951588.1 | -
Deoxyribokinase | deoxyribose-5-phosphate + ADP + H+ <-> Thyminose + ATP | cytosol | 2.7.1.15 | MCX7951557.1 | -

Subsystem: Pentose phosphate pathway